AGORA2 Stenotrophomonas maltophilia RR 10: Glycine, serine, alanine, and threonine metabolism
Organism: Stenotrophomonas maltophilia RR 10
25 reactions and 52 genes.

1. aspartate kinase, irreversible
   L-aspartate + ATP => 4-Phospho-L-aspartate + ADP  (cytosol)
   Genes: (STMAL_RS0106920 or STMAL_RS0117555 or STMAL_RS0120505) or (WP_019336649.1_A or STMAL_RS0102975 or STMAL_RS0104475 or WP_019336649.1_B)

2. aspartate-semialdehyde dehydrogenase, EC 1.2.1.11
   L-Aspartate 4-semialdehyde + NADP+ + phosphate <=> 4-Phospho-L-aspartate + H+ + NADPH  (cytosol)
   Genes: (STMAL_RS0106695 or STMAL_RS0103095 or WP_019336665.1_A or WP_019336665.1_B) or (STMAL_RS0106695 or WP_019336665.1_A or STMAL_RS0103095 or WP_019336665.1_B)

3. Choline sulfate sulfohydrolase, EC 3.1.6.6
   Choline sulfate + H2O => Choline + H+ + sulfate  (cytosol)
   Genes: STMAL_RS0103020

4. choline dehydrogenase, EC 1.1.1.-, 1.1.1.1
   Choline + NAD+ => betaine aldehyde + H+ + NADH  (cytosol)
   Genes: STMAL_RS0118130 or (WP_019337251.1_B or WP_005419275.1 or WP_019338297.1 or WP_019337251.1_A or WP_019337852.1 or STMAL_RS0101580 or STMAL_RS0118445)

5. betaine-aldehyde dehydrogenase, EC 1.2.1.8
   betaine aldehyde + H2O + NAD+ => glycine betaine + 2 H+ + NADH  (cytosol)
   Genes: STMAL_RS0118135

6. betaine-aldehyde dehydrogenase, EC 1.2.1.8
   betaine aldehyde + H2O + NADP+ => glycine betaine + 2 H+ + NADPH  (cytosol)
   Genes: STMAL_RS0118135

7. glycerate dehydrogenase, EC 1.1.1.29
   H+ + 3-hydroxypyruvate + NADH <=> D-glycerate + NAD+  (cytosol)
   Genes: (STMAL_RS0106690 or STMAL_RS0103100) or (STMAL_RS0103100 or STMAL_RS0106690) or (STMAL_RS0103100 or STMAL_RS0106690)

8. Glycerate dehydrogenase (NADP), EC 1.1.1.79, 1.1.1.81
   H+ + 3-hydroxypyruvate + NADPH <=> D-glycerate + NADP+  (cytosol)
   Genes: (STMAL_RS0106690 or STMAL_RS0103100) or (STMAL_RS0103100 or STMAL_RS0106690)

9. homoserine dehydrogenase (NADH), EC 1.1.1.3
   L-homoserine + NAD+ <=> L-Aspartate 4-semialdehyde + H+ + NADH  (cytosol)
   Genes: (WP_010482749.1 or STMAL_RS0117555 or STMAL_RS0120505) or (STMAL_RS0120505 or STMAL_RS0117555 or WP_010482749.1)

10. homoserine dehydrogenase (NADPH), EC 1.1.1.3
   L-homoserine + NADP+ <=> L-Aspartate 4-semialdehyde + H+ + NADPH  (cytosol)
   Genes: (STMAL_RS0120505 or WP_010482749.1 or STMAL_RS0117555) or (STMAL_RS0117555 or WP_010482749.1 or STMAL_RS0120505)

11. homoserine kinase, EC 2.7.1.39
   ATP + L-homoserine => ADP + H+ + O-phosphonato-L-homoserine(2-)  (cytosol)
   Genes: WP_019338498.1 or STMAL_RS0117560

12. Threonine Synthase, EC 4.2.3.1
   H2O + O-phosphonato-L-homoserine(2-) => phosphate + L-threonine  (cytosol)
   Genes: WP_019338499.1 or STMAL_RS0117565

13. L-threonine dehydrogenase, EC 1.1.1.103
   NAD+ + L-threonine => L-2-amino-3-oxobutanoic acid + H+ + NADH  (cytosol)
   Genes: (STMAL_RS0106625 or tdh [WP_010483949.1]) or (tdh [WP_010483949.1] or STMAL_RS0106625)

14. glycine C-acetyltransferase, EC 2.3.1.29
   Acetyl-CoA + Glycine <=> L-2-amino-3-oxobutanoic acid + CoA  (cytosol)
   Genes: STMAL_RS0106615

15. L-Threonine Deaminase, EC 4.3.1.19
   L-threonine => 2-Oxobutanoate + Ammonium  (cytosol)
   Genes: STMAL_RS0120645

16. O-carbamoyl-L-serine ammonia-lyase (decarboxylating; pyruvate-forming)
   H2O + H+ + O-Carbamoyl-L-serine <=> CO2 + 2 Ammonium + Pyruvate  (cytosol)
   Genes: WP_019338791.1

17. 3-Phospho-D-glycerateNAD+ 2-oxidoreductase, EC 1.1.1.95
   3-Phospho-D-glycerate + NAD+ <=> 3-phosphonatooxypyruvate(3-) + H+ + NADH  (cytosol)
   Genes: WP_010482552.1 or STMAL_RS0117720

18. Phosphoserine Transaminase, EC 2.6.1.52
   3-phosphonatooxypyruvate(3-) + L-glutamate => 2-Oxoglutarate + O-Phospho-L-serine  (cytosol)
   Genes: STMAL_RS0108225

19. Phosphoserine Phosphatase (L-Serine), EC 3.1.3.3
   H2O + O-Phospho-L-serine => phosphate + L-serine  (cytosol)
   Genes: STMAL_RS0118705 or STMAL_RS0114945 or STMAL_RS0102630 or STMAL_RS0106195

20. L-Serine hydro-lyase (adding homocysteine)
   Hydrogen sulfide + L-serine => L-cysteine + H2O  (cytosol)
   Genes: WP_019338009.1 or STMAL_RS0113665

21. Glycine Hydroxymethyltransferase, Reversible, EC 2.1.2.1
   L-serine + 5,6,7,8-Tetrahydrofolate <=> Glycine + H2O + 5,10-Methylenetetrahydrofolate  (cytosol)
   Genes: glyA [WP_010481990.1] or STMAL_RS0113910

22. glycine-cleavage complex, EC 1.4.4.2
   Glycine + H+ + Lipoylprotein => S-Aminomethyldihydrolipoylprotein + CO2  (cytosol)
   Genes: STMAL_RS0119515 or WP_019338613.1

23. glycine cleavage complex, EC 2.1.2.10
   S-Aminomethyldihydrolipoylprotein + 5,6,7,8-Tetrahydrofolate => Dihydrolipolprotein + 5,10-Methylenetetrahydrofolate + Ammonium  (cytosol)
   Genes: (STMAL_RS0119770 and STMAL_RS0119775) or (WP_019336868.1 or STMAL_RS0105000)

24. glycine-cleavage complex, EC 1.8.1.4
   Dihydrolipolprotein + NAD+ => H+ + Lipoylprotein + NADH  (cytosol)
   Genes: STMAL_RS0115790 or (STMAL_RS0119515 and STMAL_RS0119770) or (unknown gene and STMAL_RS0119770 and unknown gene)

25. d_Serine deaminase, EC 4.3.1.18
   D-serine => Ammonium + Pyruvate  (cytosol)
   Genes: STMAL_RS0106380